# Biosynthesis of nucleotide sugars - Lacticaseibacillus paracasei W56
KEGG pathway lcw01250
Organism: Lacticaseibacillus paracasei W56 (Prokaryotes > Bacteria > Bacilli > Lacticaseibacillus)
Genes are placed on KEGG's reference pathway by orthology. The organism may not use every step.
Class: Pathway map

## UDP-MurNAc biosynthesis, Fru-6P => UDP-MurNAc (module M00995, complete in this genome)
(1) D-Fructose 6-phosphate => D-Glucosamine 6-phosphate. L-Glutamine + D-Fructose 6-phosphate <=> L-Glutamate + D-Glucosamine 6-phosphate (R00768, EC 2.6.1.16). Catalysed by glutamine---fructose-6-phosphate transaminase (isomerizing): glmS (BN194_11560).
(2) D-Glucosamine 6-phosphate => alpha-D-Glucosamine 1-phosphate. alpha-D-Glucosamine 1-phosphate <=> D-Glucosamine 6-phosphate (R02060, EC 5.4.2.10). Catalysed by phosphoglucosamine mutase: glmM (BN194_11550).
(3) alpha-D-Glucosamine 1-phosphate => N-Acetyl-alpha-D-glucosamine 1-phosphate. Acetyl-CoA + alpha-D-Glucosamine 1-phosphate <=> CoA + N-Acetyl-alpha-D-glucosamine 1-phosphate (R05332, EC 2.3.1.157). Catalysed by bifunctional UDP-N-acetylglucosamine pyrophosphorylase / glucosamine-1-phosphate N-acetyltransferase: glmU (BN194_26940).
(4) N-Acetyl-alpha-D-glucosamine 1-phosphate => UDP-N-acetyl-alpha-D-glucosamine. UTP + N-Acetyl-alpha-D-glucosamine 1-phosphate <=> Diphosphate + UDP-N-acetyl-alpha-D-glucosamine (R00416, EC 2.7.7.23). Catalysed by bifunctional UDP-N-acetylglucosamine pyrophosphorylase / glucosamine-1-phosphate N-acetyltransferase: glmU.
(5) UDP-N-acetyl-alpha-D-glucosamine => UDP-N-acetyl-3-(1-carboxyvinyl)-D-glucosamine. Phosphoenolpyruvate + UDP-N-acetyl-alpha-D-glucosamine <=> UDP-N-acetyl-3-(1-carboxyvinyl)-D-glucosamine + Orthophosphate (R00660, EC 2.5.1.7). Catalysed by UDP-N-acetylglucosamine 1-carboxyvinyltransferase: murA2 (BN194_26780).
(6) UDP-N-acetyl-3-(1-carboxyvinyl)-D-glucosamine => UDP-N-acetylmuramate. UDP-N-acetylmuramate + NAD+ <=> UDP-N-acetyl-3-(1-carboxyvinyl)-D-glucosamine + NADH + H+ (R03191, EC 1.3.1.98). Catalysed by UDP-N-acetylmuramate dehydrogenase: murB (BN194_11400). Alternatively: UDP-N-acetylmuramate + NADP+ <=> UDP-N-acetyl-3-(1-carboxyvinyl)-D-glucosamine + NADPH + H+ (R03192, EC 1.3.1.98). Catalysed by UDP-N-acetylmuramate dehydrogenase: murB.

## dTDP-L-Rha biosynthesis, Glc-1P => dTDP-L-Rha (module M00793, complete in this genome)
(1) D-Glucose 1-phosphate => dTDP-glucose. dTTP + D-Glucose 1-phosphate <=> Diphosphate + dTDP-glucose (R02328, EC 2.7.7.24). Catalysed by glucose-1-phosphate thymidylyltransferase: rmlA (BN194_21360), rmlA_2 (BN194_21790).
(2) dTDP-glucose => dTDP-4-oxo-6-deoxy-D-glucose. dTDP-glucose <=> dTDP-4-oxo-6-deoxy-D-glucose + H2O (R06513, EC 4.2.1.46). Catalysed by dTDP-glucose 4,6-dehydratase: rmlB (BN194_21340), rmlB_2 (BN194_21770).
(3) dTDP-4-oxo-6-deoxy-D-glucose <=> dTDP-4-dehydro-beta-L-rhamnose (R06514, EC 5.1.3.13). Catalysed by dTDP-4-dehydrorhamnose 3,5-epimerase: BN194_21350, BN194_21780.
(4) dTDP-4-dehydro-beta-L-rhamnose => dTDP-L-rhamnose. dTDP-L-rhamnose + NADP+ <=> dTDP-4-dehydro-beta-L-rhamnose + NADPH + H+ (R02777, EC 1.1.1.133). Catalysed by dTDP-4-dehydrorhamnose reductase: spsK (BN194_21330), spsK_2 (BN194_21760).

## UDP-Glc biosynthesis, Glc => UDP-Glc (module M00549, complete in this genome)
(1) alpha-D-Glucose => alpha-D-Glucose 6-phosphate. ATP + alpha-D-Glucose <=> ADP + alpha-D-Glucose 6-phosphate (R01786, EC 2.7.1.2). Catalysed by glucokinase: glcK (BN194_18420).
(2) alpha-D-Glucose 6-phosphate => D-Glucose 1-phosphate. D-Glucose 1-phosphate <=> alpha-D-Glucose 6-phosphate (R00959, EC 5.4.2.2). Catalysed by phosphoglucomutase: pgcA (BN194_10370).
(3) D-Glucose 1-phosphate => UDP-glucose. UTP + D-Glucose 1-phosphate <=> Diphosphate + UDP-glucose (R00289, EC 2.7.7.9). Catalysed by UTP--glucose-1-phosphate uridylyltransferase: cap4C (BN194_12280).

## UDP-Gal biosynthesis, Gal => UDP-Gal (module M00554, complete in this genome)
(1) alpha-D-Galactose => alpha-D-Galactose 1-phosphate. ATP + alpha-D-Galactose <=> ADP + alpha-D-Galactose 1-phosphate (R01092, EC 2.7.1.6). Catalysed by galactokinase: galK (BN194_07340).
(2) alpha-D-Galactose 1-phosphate => UDP-alpha-D-galactose. UDP-glucose + alpha-D-Galactose 1-phosphate <=> D-Glucose 1-phosphate + UDP-alpha-D-galactose (R00955, EC 2.7.7.12). Catalysed by UDPglucose--hexose-1-phosphate uridylyltransferase: galT (BN194_07370).

## Further reactions
* D-Fructose 6-phosphate <=> D-Mannose 6-phosphate. D-Mannose 6-phosphate <=> D-Fructose 6-phosphate (R00772, EC 5.3.1.8). Catalysed by mannose-6-phosphate isomerase: pmi (BN194_02920), gmuF (BN194_06350).
* UDP-glucose <=> UDP-alpha-D-galactose (R00291, EC 5.1.3.2). Catalysed by UDP-glucose 4-epimerase: galE (BN194_07350), BN194_21400.
* D-Glucose 1-phosphate => ADP-glucose. ATP + D-Glucose 1-phosphate <=> Diphosphate + ADP-glucose (R00948, EC 2.7.7.27). Catalysed by glucose-1-phosphate adenylyltransferase: glgD (BN194_21590), BN194_21600.
* alpha-D-Glucose 6-phosphate <=> D-Fructose 6-phosphate (R13199, EC 5.3.1.9). Catalysed by glucose-6-phosphate isomerase: pgi (BN194_12580).

## Modules complete in this genome
* UDP-Glc biosynthesis, Glc => UDP-Glc (M00549)
* UDP-Gal biosynthesis, Gal => UDP-Gal (M00554)
* dTDP-L-Rha biosynthesis, Glc-1P => dTDP-L-Rha (M00793)
* UDP-GlcNAc biosynthesis, prokaryotes, Fru-6P => UDP-GlcNAc (M00909)
* UDP-MurNAc biosynthesis, Fru-6P => UDP-MurNAc (M00995)
